Glycolysis / Gluconeogenesis in an organism or community that the file does not name
Subsystem of SRR9274852.asm1 (Gibbons-Lab/2021_microbiome_course_data), a genome-scale metabolic model of an organism or community that the file does not name. It holds 23 reactions and 25 genes.
The model file names no subsystems; reactions are grouped by the subsystem or pathway that their identifiers have in BiGG, VMH, KEGG or MetaCyc, so a group may be only a fragment of its pathway.

- Ethanol + NADP+ <=> Acetaldehyde + H+ + NADPH in the cytosol. Alcohol dehydrogenase (ethanol, NADP) (EC 1.1.1.1, 1.1.1.184, 1.1.1.2, 1.1.1.21, 1.1.1.71), encoded by k141_24_5 or k141_26_152 or k141_42_24.
- D-Glycerate 2-phosphate <=> H2O + Phosphoenolpyruvate in the cytosol. Enolase (EC 4.2.1.11), encoded by k141_24_71.
- ADP + H+ + Phosphoenolpyruvate => ATP + Pyruvate in the cytosol. Pyruvate kinase (EC 2.7.1.40), encoded by k141_24_105.
- L-Lactate + NAD+ <=> H+ + NADH + Pyruvate in the cytosol. L-lactate dehydrogenase (EC 1.1.1.27), encoded by k141_26_136 or k141_31_80 or (k141_26_136 and k141_31_80).
- CoA + NAD+ + Pyruvate => Acetyl-CoA + CO2 + NADH in the cytosol. Pyruvate dehydrogenase (EC 1.2.1.51, 1.2.4.1, 1.8.1.4, 2.3.1.12), encoded by k141_24_19.
- D-Fructose 1,6-bisphosphate <=> Dihydroxyacetone phosphate + Glyceraldehyde 3-phosphate in the cytosol. Fructose-bisphosphate aldolase (EC 4.1.2.13), encoded by k141_41_106.
- Dihydroxyacetone phosphate <=> Glyceraldehyde 3-phosphate in the cytosol. Triose-phosphate isomerase (EC 5.3.1.1), encoded by k141_31_82 or k141_31_83.
- Glyceraldehyde 3-phosphate + NAD+ + Phosphate <=> 3-Phospho-D-glyceroyl phosphate + H+ + NADH in the cytosol. Glyceraldehyde-3-phosphate dehydrogenase (EC 1.2.1.12, 1.2.1.59), encoded by k141_26_79.
- 3-Phospho-D-glyceroyl phosphate + H+ + NADPH => Glyceraldehyde 3-phosphate + NADP+ + Phosphate in the cytosol. Glyceraldehyde-3-phosphate dehydrogenase (NAD(P)+) (phosphorylating) (EC 1.2.1.13, 1.2.1.59), encoded by k141_26_79.
- 3-Phospho-D-glycerate + ATP <=> 3-Phospho-D-glyceroyl phosphate + ADP in the cytosol. Phosphoglycerate kinase (EC 2.7.2.3), encoded by k141_31_83.
- D-Fructose 1,6-bisphosphate + H2O => D-Fructose 6-phosphate + Phosphate in the cytosol. Fructose-bisphosphatase (EC 3.1.3.11), encoded by k141_23_65 or k141_35_22.
- Beta D glucose 6 phosphate <=> D-Fructose 6-phosphate in the cytosol. Glucose 6 phosphate isomerase (EC 5.3.1.9), encoded by k141_14_31.
- D-Glucose 6-phosphate <=> D-Fructose 6-phosphate in the cytosol. Glucose-6-phosphate isomerase (EC 5.3.1.9), encoded by k141_14_31.
- Alpha-D-glucose 6 phosphate <=> D-Fructose 6-phosphate in the cytosol. Glucose-6-phosphateisomerase,glycosome, encoded by k141_14_31.
- D-Glucose 1-phosphate + H2O => D-Glucose + Phosphate in the cytosol. Glucose-1-phosphatase (EC 3.1.3.10), encoded by k141_24_54 or k141_35_22.
- ATP + D-Glucose => ADP + D-Glucose 6-phosphate + H+ in the cytosol. Hexokinase (D-glucose:ATP) (EC 2.7.1.1, 2.7.1.2), encoded by k141_42_14 or k141_46_83.
- D-Glucose 6-phosphate + H2O => D-Glucose + Phosphate in the cytosol. Glucose-6-phosphate phosphatase (EC 3.1.3.58, 3.1.3.9), encoded by k141_24_54 or k141_46_83.
- Dihydrolipolprotein H2S2X + NAD+ => H+ + Lipoylprotein S2X + NADH in the cytosol. Glycine-cleavage complex (EC 1.8.1.4), encoded by k141_24_19 or (k141_17_72 and k141_27_41).
- ATP + D-Glucose 1-phosphate + H+ => ADPglucose + Diphosphate in the cytosol. Glucose-1-phosphate adenylyltransferase (EC 2.7.7.27), encoded by k141_34_69.
- ATP + Alpha D-glucose => ADP + Alpha-D-glucose 6 phosphate + H+ in the cytosol. Glucokinase/hexokinase (glc-A), encoded by k141_42_14.
- D-Glycerate 2-phosphate <=> 3-Phospho-D-glycerate in the cytosol. Phosphoglycerate mutase (EC 5.4.2.1, 5.4.2.11, 5.4.2.12), encoded by k141_34_50 or k141_45_7.
- Glycogen C6H10O5 => Branching glycogen in the cytosol. 1,4-alpha-glucan branching enzyme (glycogen -> bglycogen) (EC 2.4.1.18), encoded by k141_24_93.
- Branching glycogen => Glycogen C6H10O5 in the cytosol. Glycogen debranching enzyme (bglycogen -> glycogen) (EC 2.4.1.18), encoded by k141_24_111.

Genes: k141_24_5, k141_26_152, k141_42_24, k141_24_71, k141_41_106, k141_23_65, k141_35_22, k141_24_54, k141_14_31, k141_46_83, k141_26_79, k141_24_19, k141_17_72, k141_27_41, k141_24_93, k141_24_111, k141_34_69, k141_42_14, k141_26_136, k141_31_80, k141_31_83, k141_34_50, k141_45_7, k141_24_105, k141_31_82